Achromobacter xylosoxidans GCA_001275845.1 (cristalzucsd/Achromobacter_xylosoxidans): Transport, Inner Membrane (part 2 of 2)
Organism: Achromobacter xylosoxidans
260 reactions and 219 genes.
The model file names no subsystems; reactions are grouped by the subsystem or pathway that their identifiers have in BiGG, VMH, KEGG or MetaCyc, so a group may be only a fragment of its pathway.

- ATP [cytoplasm] + Phosphatidylethanolamine (didodecanoyl, n-C12:0) [cytoplasm] + H2O [cytoplasm] -> H+ [cytoplasm] + Phosphatidylethanolamine (didodecanoyl, n-C12:0) [periplasm] + ADP [cytoplasm] + Phosphate [cytoplasm]. Phosphatidylethanolamine transport via ABC system (n-C12:0, periplasm), encoded by G_KOQ21026__46__1.
- ATP [cytoplasm] + H2O [cytoplasm] + Phosphatidylethanolamine (dioctadecanoyl, n-C18:0) [cytoplasm] -> H+ [cytoplasm] + ADP [cytoplasm] + Phosphate [cytoplasm] + Phosphatidylethanolamine (dioctadecanoyl, n-C18:0) [periplasm]. Phosphatidylethanolamine transport via ABC system (n-C18:0, periplasm), encoded by G_KOQ21026__46__1.
- ATP [cytoplasm] + Phosphatidylethanolamine (dioctadec-11-enoyl, n-C18:1) [cytoplasm] + H2O [cytoplasm] -> H+ [cytoplasm] + ADP [cytoplasm] + Phosphate [cytoplasm] + Phosphatidylethanolamine (dioctadec-11-enoyl, n-C18:1) [periplasm]. Phosphatidylethanolamine transport via ABC system (n-C18:1, periplasm), encoded by G_KOQ21026__46__1.
- Fused thiol:disulfide interchange protein (reduced) [cytoplasm] + Periplasmic disulfide isomerase/thiol-disulphide oxidase (oxidized) [periplasm] -> Fused thiol:disulfide interchange protein (oxidized) [cytoplasm] + Periplasmic disulfide isomerase/thiol-disulphide oxidase (reduced) [periplasm]. Thiol:disulfide reductase (DsbG), encoded by G_KOQ27754__46__1 or G_KOQ31441__46__1.
- H+ [periplasm] + 5-Dehydro-D-gluconate [periplasm] <-> H+ [cytoplasm] + 5-Dehydro-D-gluconate [cytoplasm]. 5-Dehydro-D-gluconate transport via proton symport, reversible (periplasm), encoded by G_KOQ19966__46__1.
- Sodium [periplasm] + L-Alanine [periplasm] -> L-Alanine [cytoplasm] + Sodium [cytoplasm]. L-alanine transport in via sodium symport (periplasm), no gene assigned.
- Sodium [periplasm] + Propionate (n-C3:0) [periplasm] -> Propionate (n-C3:0) [cytoplasm] + Sodium [cytoplasm]. Na+/Propionate symporter (periplasm), encoded by G_KOQ26844__46__1.
- 2 H+ [periplasm] + D-Malate [periplasm] -> 2 H+ [cytoplasm] + D-Malate [cytoplasm]. D-Malate transport via proton symport (2 H) (periplasm), encoded by G_KOQ24733__46__1.
- H+ [periplasm] + Fructoselysine [periplasm] -> H+ [cytoplasm] + Fructoselysine [cytoplasm]. Fructoselysine transport via proton symport (periplasm), encoded by G_KOQ28788__46__1.
- H+ [periplasm] + Psicoselysine [periplasm] -> H+ [cytoplasm] + Psicoselysine [cytoplasm]. Psicoselysine transport via proton symport (periplasm), encoded by G_KOQ28788__46__1.
- Methanol [periplasm] <-> Methanol [cytoplasm]. Methanol reversible transport via diffusion (periplasm), spontaneous (no gene).
- Ethanol [periplasm] <-> Ethanol [cytoplasm]. Ethanol reversible transport via diffusion (periplasm), spontaneous (no gene).
- Phosphoenolpyruvate [cytoplasm] + 2 Deoxy D glucose [periplasm] -> 2 Deoxy D glucose 6 phosphate [cytoplasm] + Pyruvate [cytoplasm]. 2-Deoxy-D-glucose transport via PEP:Pyr PTS (periplasm), encoded by G_KOQ18628__46__1.
- Phosphoenolpyruvate [cytoplasm] + Arbutin [periplasm] -> Arbutin 6-phosphate [cytoplasm] + Pyruvate [cytoplasm]. Arbutin transport via PEP:Pyr PTS (periplasm), encoded by G_KOQ18628__46__1.
- Dimethyl sulfoxide [periplasm] <-> Dimethyl sulfoxide [cytoplasm]. Dimethyl sulfoxide transport via diffusion (periplasm), spontaneous (no gene).
- Pyridoxal [periplasm] -> Pyridoxal [cytoplasm]. Pyridoxal import, no gene assigned.
- Sodium [periplasm] + 2,3-Dioxo-L-gulonate [periplasm] -> 2,3-Dioxo-L-gulonate [cytoplasm] + Sodium [cytoplasm]. Na+/ 2,3-Dioxo-L-gulonate symport (periplasm), encoded by G_KOQ21575__46__1 and G_KOQ21574__46__1.
- Fluoride [cytoplasm] -> Fluoride [periplasm]. F- efflux transport, encoded by G_KOQ22246__46__1.
- L-Tryptophan [cytoplasm] -> L-Tryptophan [periplasm]. L-tryptophan transport out (periplasm), encoded by G_KOQ21909__46__1.
- L-Tyrosine [cytoplasm] -> L-Tyrosine [periplasm]. L-tyrosine transport out (periplasm), encoded by G_KOQ21909__46__1.
- L-Phenylalanine [cytoplasm] -> L-Phenylalanine [periplasm]. L-phenylalanine transport out (periplasm), encoded by G_KOQ21909__46__1.
- Quinate [periplasm] <-> Quinate [cytoplasm]. Quinate transport (periplasm), no gene assigned.
- ATP [cytoplasm] + Glycerol 2-phosphate [periplasm] + H2O [cytoplasm] -> H+ [cytoplasm] + ADP [cytoplasm] + Phosphate [cytoplasm] + Glycerol 2-phosphate [cytoplasm]. Sn-Glycerol 2-phosphate transport via ABC system (periplasm), encoded by G_KOQ21614__46__1 and G_KOQ21611__46__1 and G_KOQ21612__46__1 and G_KOQ21613__46__1.
- L Cystine [cytoplasm] -> L Cystine [periplasm]. Cystine efflux transport, encoded by G_KOQ17711__46__1.
- H+ [periplasm] + 4-Hydroxybenzoate [cytoplasm] -> H+ [cytoplasm] + 4-Hydroxybenzoate [periplasm]. 4-hydroxybenzoate transport out via antiporter, encoded by G_KOQ30231__46__1.
- H+ [periplasm] + L-Isoleucine [periplasm] -> H+ [cytoplasm] + L-Isoleucine [cytoplasm]. L-isoleucine reversible transport via proton symport (periplasm), no gene assigned.
- H+ [periplasm] + 1-O-methyl-Beta-D-glucuronate [periplasm] -> 1-O-methyl-Beta-D-glucuronate [cytoplasm] + H+ [cytoplasm]. 1-O-methyl-Beta-D-glucuronate transport via proton symport (periplasm), no gene assigned.
- Cu+ [cytoplasm] -> Cu+ [periplasm]. Copper transport out via permease (no H+), encoded by G_KOQ18159__46__1 or G_KOQ22035__46__1 or G_KOQ19958__46__1 or G_KOQ22035__46__1 or G_KOQ24362__46__1 or G_KOQ27659__46__1 or G_KOQ27659__46__1.
- H+ [periplasm] + Urate [periplasm] -> H+ [cytoplasm] + Urate [cytoplasm]. Uric acid transporter, encoded by G_KOQ28623__46__1 or G_KOQ23623__46__1.
- L-Valine [periplasm] + H+ [periplasm] -> H+ [cytoplasm] + L-Valine [cytoplasm]. L-valine reversible transport via proton symport (periplasm), no gene assigned.
- (S)-Propane-1,2-diol [periplasm] <-> (S)-Propane-1,2-diol [cytoplasm]. (S)-Propane-1,2-diol facilitated transport (periplasm), no gene assigned.
- Fumarate [periplasm] + 3 H+ [periplasm] -> 3 H+ [cytoplasm] + Fumarate [cytoplasm]. Fumarate transport via proton symport (3 H) (periplasm), no gene assigned.
- 2-tetradec-7-enoyl-sn-glycerol 3-phosphate [periplasm] -> 2-tetradec-7-enoyl-sn-glycerol 3-phosphate [cytoplasm]. 2-Acyl-sn-glycero-3-phosphatidate (n-C14:1) transporter via facilitated diffusion (periplasm), encoded by G_KOQ27525__46__1.
- 2-octadecanoyl-sn-glycerol 3-phosphate [periplasm] -> 2-octadecanoyl-sn-glycerol 3-phosphate [cytoplasm]. 2-Acyl-sn-glycero-3-phosphatidate (n-C18:0) transporter via facilitated diffusion (periplasm), encoded by G_KOQ27525__46__1.
- 2-hexadecanoyl-sn-glycerol 3-phosphate [periplasm] -> 2-hexadecanoyl-sn-glycerol 3-phosphate [cytoplasm]. 2-Acyl-sn-glycero-3-phosphatidate (n-C16:0) transporter via facilitated diffusion (periplasm), encoded by G_KOQ27525__46__1.
- 2-tetradecanoyl-sn-glycerol 3-phosphate [periplasm] -> 2-tetradecanoyl-sn-glycerol 3-phosphate [cytoplasm]. 2-Acyl-sn-glycero-3-phosphatidate (n-C14:0) transporter via facilitated diffusion (periplasm), encoded by G_KOQ27525__46__1.
- 2-Acyl-sn-glycero-3-phosphoethanolamine (n-C18:1) [periplasm] -> 2-Acyl-sn-glycero-3-phosphoethanolamine (n-C18:1) [cytoplasm]. 2-Acyl-sn-glycero-3-phosphoethanolamine (n-C18:1) transporter via facilitated diffusion (periplasm), encoded by G_KOQ27525__46__1.
- 2-Acyl-sn-glycero-3-phosphoglycerol (n-C12:0) [periplasm] -> 2-Acyl-sn-glycero-3-phosphoglycerol (n-C12:0) [cytoplasm]. 2-Acyl-sn-glycero-3-phosphoglycerol (n-C12:0) transporter via facilitated diffusion (periplasm), encoded by G_KOQ27525__46__1.
- 2-octadec-11-enoyl-sn-glycerol 3-phosphate [periplasm] -> 2-octadec-11-enoyl-sn-glycerol 3-phosphate [cytoplasm]. 2-Acyl-sn-glycero-3-phosphatidate (n-C18:1) transporter via facilitated diffusion (periplasm), encoded by G_KOQ27525__46__1.
- 2-hexadec-9-enoyl-sn-glycerol 3-phosphate [periplasm] -> 2-hexadec-9-enoyl-sn-glycerol 3-phosphate [cytoplasm]. 2-Acyl-sn-glycero-3-phosphatidate (n-C16:1) transporter via facilitated diffusion (periplasm), encoded by G_KOQ27525__46__1.
- 2-Acyl-sn-glycero-3-phosphoethanolamine (n-C16:1) [periplasm] -> 2-Acyl-sn-glycero-3-phosphoethanolamine (n-C16:1) [cytoplasm]. 2-Acyl-sn-glycero-3-phosphoethanolamine (n-C16:1) transporter via facilitated diffusion (periplasm), encoded by G_KOQ27525__46__1.
- 2-Acyl-sn-glycero-3-phosphoethanolamine (n-C14:1) [periplasm] -> 2-Acyl-sn-glycero-3-phosphoethanolamine (n-C14:1) [cytoplasm]. 2-Acyl-sn-glycero-3-phosphoethanolamine (n-C14:1) transporter via facilitated diffusion (periplasm), encoded by G_KOQ27525__46__1.
- 2-Acyl-sn-glycero-3-phosphoethanolamine (n-C18:0) [periplasm] -> 2-Acyl-sn-glycero-3-phosphoethanolamine (n-C18:0) [cytoplasm]. 2-Acyl-sn-glycero-3-phosphoethanolamine (n-C18:0) transporter via facilitated diffusion (periplasm), encoded by G_KOQ27525__46__1.
- 2-Acyl-sn-glycero-3-phosphoethanolamine (n-C16:0) [periplasm] -> 2-Acyl-sn-glycero-3-phosphoethanolamine (n-C16:0) [cytoplasm]. 2-Acyl-sn-glycero-3-phosphoethanolamine (n-C16:0) transporter via facilitated diffusion (periplasm), encoded by G_KOQ27525__46__1.
- 2-Acyl-sn-glycero-3-phosphoethanolamine (n-C14:0) [periplasm] -> 2-Acyl-sn-glycero-3-phosphoethanolamine (n-C14:0) [cytoplasm]. 2-Acyl-sn-glycero-3-phosphoethanolamine (n-C14:0) transporter via facilitated diffusion (periplasm), encoded by G_KOQ27525__46__1.
- 2-Acyl-sn-glycero-3-phosphoglycerol (n-C16:0) [periplasm] -> 2-Acyl-sn-glycero-3-phosphoglycerol (n-C16:0) [cytoplasm]. 2-Acyl-sn-glycero-3-phosphoglycerol (n-C16:0) transporter via facilitated diffusion (periplasm), encoded by G_KOQ27525__46__1.
- 2-Acyl-sn-glycero-3-phosphoglycerol (n-C14:0) [periplasm] -> 2-Acyl-sn-glycero-3-phosphoglycerol (n-C14:0) [cytoplasm]. 2-Acyl-sn-glycero-3-phosphoglycerol (n-C14:0) transporter via facilitated diffusion (periplasm), encoded by G_KOQ27525__46__1.
- 2-Acyl-sn-glycero-3-phosphoglycerol (n-C18:1) [periplasm] -> 2-Acyl-sn-glycero-3-phosphoglycerol (n-C18:1) [cytoplasm]. 2-Acyl-sn-glycero-3-phosphoglycerol (n-C18:1) transporter via facilitated diffusion (periplasm), encoded by G_KOQ27525__46__1.
- 2-Acyl-sn-glycero-3-phosphoglycerol (n-C16:1) [periplasm] -> 2-Acyl-sn-glycero-3-phosphoglycerol (n-C16:1) [cytoplasm]. 2-Acyl-sn-glycero-3-phosphoglycerol (n-C16:1) transporter via facilitated diffusion (periplasm), encoded by G_KOQ27525__46__1.
- 2-Acyl-sn-glycero-3-phosphoglycerol (n-C14:1) [periplasm] -> 2-Acyl-sn-glycero-3-phosphoglycerol (n-C14:1) [cytoplasm]. 2-Acyl-sn-glycero-3-phosphoglycerol (n-C14:1) transporter via facilitated diffusion (periplasm), encoded by G_KOQ27525__46__1.
- 2-Acyl-sn-glycero-3-phosphoglycerol (n-C18:0) [periplasm] -> 2-Acyl-sn-glycero-3-phosphoglycerol (n-C18:0) [cytoplasm]. 2-Acyl-sn-glycero-3-phosphoglycerol (n-C18:0) transporter via facilitated diffusion (periplasm), encoded by G_KOQ27525__46__1.
- 2-dodecanoyl-sn-glycerol 3-phosphate [periplasm] -> 2-dodecanoyl-sn-glycerol 3-phosphate [cytoplasm]. 2-Acyl-sn-glycero-3-phosphatidate (n-C12:0) transporter via facilitated diffusion (periplasm), encoded by G_KOQ27525__46__1.
- 2-Acyl-sn-glycero-3-phosphoethanolamine (n-C12:0) [periplasm] -> 2-Acyl-sn-glycero-3-phosphoethanolamine (n-C12:0) [cytoplasm]. 2-Acyl-sn-glycero-3-phosphoethanolamine (n-C12:0) transporter via facilitated diffusion (periplasm), encoded by G_KOQ27525__46__1.
- H+ [periplasm] + Manganese [periplasm] -> H+ [cytoplasm] + Manganese [cytoplasm]. Manganese (Mn+2) transport in via proton symport (periplasm), encoded by G_KOQ26849__46__1.
- Phenylpropanoate [periplasm] + H+ [periplasm] <-> H+ [cytoplasm] + Phenylpropanoate [cytoplasm]. 3-phenylpropionate transport via proton symport, reversible (periplasm), encoded by G_KOQ30200__46__1.
- Poly-?-1,6-N-acetyl-D-glucosamine [cytoplasm] -> Poly-?-1,6-N-acetyl-D-glucosamine [periplasm]. Transport of poly-?-1,6-N-acetyl-D-glucosamine (poly-?-1,6-N-acetyl-D-glucosamine synthase), encoded by G_KOQ19752__46__1.
- ATP [cytoplasm] + H2O [cytoplasm] + Coprogen [periplasm] -> H+ [cytoplasm] + ADP [cytoplasm] + Phosphate [cytoplasm] + Coprogen [cytoplasm]. Coprogen transport via ABC system (periplasm), encoded by G_KOQ29269__46__1 and G_KOQ28068__46__1.
- H+ [periplasm] + Xanthosine [periplasm] <-> H+ [cytoplasm] + Xanthosine [cytoplasm]. Xanthosine transport via proton symport (periplasm), encoded by G_KOQ22866__46__1.
- H+ [periplasm] + L-Galactonate [periplasm] -> H+ [cytoplasm] + L-Galactonate [cytoplasm]. L-galactonate transport via proton symport (periplasm), encoded by G_KOQ23630__46__1.
- H+ [periplasm] + D-Galactonate [periplasm] -> H+ [cytoplasm] + D-Galactonate [cytoplasm]. D-galactonate transport via proton symport (periplasm), encoded by G_KOQ23630__46__1.
- H+ [periplasm] + D-Glucarate [periplasm] <-> H+ [cytoplasm] + D-Glucarate [cytoplasm]. D-glucarate transport via proton symport, reversible (periplasm), encoded by G_KOQ23630__46__1.
- H+ [periplasm] + (R)-Glycerate [periplasm] <-> H+ [cytoplasm] + (R)-Glycerate [cytoplasm]. D-glycerate transport via proton symport, reversible (periplasm), encoded by G_KOQ23630__46__1 or G_KOQ23630__46__1.
- H+ [periplasm] + D-Galactarate [periplasm] <-> H+ [cytoplasm] + D-Galactarate [cytoplasm]. D-galactarte transport via proton symport, reversible (periplasm), encoded by G_KOQ23630__46__1.
- ATP [cytoplasm] + H2O [cytoplasm] + Protoheme [cytoplasm] -> H+ [cytoplasm] + Protoheme [periplasm] + ADP [cytoplasm] + Phosphate [cytoplasm]. Protoheme transport via ABC system (periplasm) (EC 3.6.3.41), encoded by (G_KOQ20366__46__1 or G_KOQ20372__46__1) and G_KOQ20369__46__1 and G_KOQ20368__46__1 and G_KOQ20372__46__1.
- ATP [cytoplasm] + H2O [cytoplasm] + Thiamin [periplasm] -> H+ [cytoplasm] + ADP [cytoplasm] + Phosphate [cytoplasm] + Thiamin [cytoplasm]. Thiamine transport via ABC system (periplasm), encoded by G_KOQ27997__46__1.
- ATP [cytoplasm] + D-Xylose [periplasm] + H2O [cytoplasm] -> H+ [cytoplasm] + ADP [cytoplasm] + Phosphate [cytoplasm] + D-Xylose [cytoplasm]. D-xylose transport via ABC system (periplasm), encoded by G_KOQ18910__46__1 and G_KOQ18909__46__1 and G_KOQ18908__46__1.
- D-Allose [periplasm] + ATP [cytoplasm] + H2O [cytoplasm] -> H+ [cytoplasm] + D-Allose [cytoplasm] + ADP [cytoplasm] + Phosphate [cytoplasm]. D-allose transport via ABC system (periplasm), encoded by G_KOQ18909__46__1.
- Sodium [periplasm] + L-Proline [periplasm] -> L-Proline [cytoplasm] + Sodium [cytoplasm]. Na+/Proline-L symporter (periplasm), encoded by G_KOQ23273__46__1.
- ATP [cytoplasm] + Adenosylcobalamin [periplasm] + H2O [cytoplasm] -> Adenosylcobalamin [cytoplasm] + H+ [cytoplasm] + ADP [cytoplasm] + Phosphate [cytoplasm]. Adenosylcobalamin transport via ABC system (periplasm), encoded by G_KOQ29269__46__1 and G_KOQ29270__46__1.
- ATP [cytoplasm] + D-Ribose [periplasm] + H2O [cytoplasm] -> H+ [cytoplasm] + D-Ribose [cytoplasm] + ADP [cytoplasm] + Phosphate [cytoplasm]. D-ribose transport via ABC system (periplasm) (EC 3.6.3.17), encoded by G_KOQ18908__46__1 and G_KOQ18909__46__1.
- D-Galactose [periplasm] + ATP [cytoplasm] + H2O [cytoplasm] -> H+ [cytoplasm] + ADP [cytoplasm] + Phosphate [cytoplasm] + D-Galactose [cytoplasm]. D-galactose transport via ABC system (periplasm) (EC 3.6.3.17), encoded by G_KOQ18908__46__1 and G_KOQ18909__46__1.
- Arsenite [cytoplasm] + ATP [cytoplasm] + H2O [cytoplasm] -> H+ [cytoplasm] + ADP [cytoplasm] + Phosphate [cytoplasm] + Arsenite [periplasm]. Arsenite efflux via ATP hydrolysis (periplasm) (EC 3.6.3.16), encoded by G_KOQ19432__46__1.
- Phosphoenolpyruvate [cytoplasm] + Cellobiose [extracellular] -> 6-Phospho-beta-D-glucosyl-(1,4)-D-glucose [cytoplasm] + Pyruvate [cytoplasm]. Cellobiose transport via PEPPyr PTS, encoded by G_KOQ18628__46__1 and G_KOQ23783__46__1.
- ATP [cytoplasm] + H2O [cytoplasm] + D-Glucose [periplasm] -> H+ [cytoplasm] + ADP [cytoplasm] + Phosphate [cytoplasm] + D-Glucose [cytoplasm]. D-glucose transport via ABC system (periplasm) (EC 3.6.3.17), encoded by G_KOQ18909__46__1 and G_KOQ18908__46__1.
- 2 H+ [periplasm] + Orotate [periplasm] -> 2 H+ [cytoplasm] + Orotate [cytoplasm]. Orotate transport via proton symport (2 H) (periplasm), encoded by G_KOQ28146__46__1.
- N,N'-diacetylchitobiose [periplasm] + Phosphoenolpyruvate [cytoplasm] -> Diacetylchitobiose-6-phosphate [cytoplasm] + Pyruvate [cytoplasm]. Chitobiose transport via PEP:Pyr PTS (periplasm), encoded by G_KOQ18628__46__1 and G_KOQ23783__46__1.
- (2R,4S)-2-methyl-2,3,3,4-tetrahydroxytetrahydrofuran [periplasm] + ATP [cytoplasm] + H2O [cytoplasm] -> H+ [cytoplasm] + (2R,4S)-2-methyl-2,3,3,4-tetrahydroxytetrahydrofuran [cytoplasm] + ADP [cytoplasm] + Phosphate [cytoplasm]. Autoinducer-2 ABC transporter, encoded by G_KOQ18909__46__1.
- H+ [periplasm] + Guanosine [cytoplasm] -> H+ [cytoplasm] + Guanosine [periplasm]. Guanosine transport out via proton antiport (periplasm), encoded by G_KOQ28229__46__1.
- H+ [periplasm] + Allantoin [periplasm] <-> H+ [cytoplasm] + Allantoin [cytoplasm]. Allantoin transport in via proton symport (periplasm), encoded by G_KOQ28550__46__1.
- H+ [periplasm] + Cyanate [periplasm] -> H+ [cytoplasm] + Cyanate [cytoplasm]. Cyanate transport via proton symport (periplasm), encoded by G_KOQ18795__46__1.
- H+ [periplasm] + 3-hydroxycinnamic acid [periplasm] <-> H+ [cytoplasm] + 3-hydroxycinnamic acid [cytoplasm]. 3-hydroxycinnamic acid transport via proton symport, reversible (periplasm), encoded by G_KOQ18473__46__1.
- H+ [periplasm] + 3-(3-hydroxy-phenyl)propionate [periplasm] <-> H+ [cytoplasm] + 3-(3-hydroxy-phenyl)propionate [cytoplasm]. 3-(3-hydroxyphenyl)propionate transport via proton symport, reversible (periplasm), encoded by G_KOQ18473__46__1.
- H+ [periplasm] + Deoxyuridine [periplasm] -> Deoxyuridine [cytoplasm] + H+ [cytoplasm]. Deoxyuridine transport in via proton symport (periplasm), encoded by G_KOQ17527__46__1.
- H+ [periplasm] + L-Xylulose [periplasm] -> H+ [cytoplasm] + L-Xylulose [cytoplasm]. L-xylulose transport in via proton symport (periplasm), encoded by G_KOQ24323__46__1 and G_KOQ21575__46__1 and G_KOQ21574__46__1.
- Fused thiol:disulfide interchange protein (reduced) [cytoplasm] + Protein disulfide isomerase II (oxidized) [periplasm] -> Fused thiol:disulfide interchange protein (oxidized) [cytoplasm] + Protein disulfide isomerase II (reduced) [periplasm]. Thiol:disulfide reductase (DsbC), encoded by G_KOQ22683__46__1.
- Deoxyinosine [periplasm] + H+ [periplasm] -> H+ [cytoplasm] + Deoxyinosine [cytoplasm]. Deoxyinosine transport in via proton symport (periplasm), encoded by G_KOQ23825__46__1.
- H+ [periplasm] + D-Xylose [periplasm] -> H+ [cytoplasm] + D-Xylose [cytoplasm]. D-xylose transport in via proton symport (periplasm), encoded by G_KOQ21381__46__1.
- ATP [cytoplasm] + H2O [cytoplasm] + Ethanesulfonate [periplasm] -> H+ [cytoplasm] + ADP [cytoplasm] + Phosphate [cytoplasm] + Ethanesulfonate [cytoplasm]. Ethanesulfonate transport via ABC system (periplasm), encoded by G_KOQ22320__46__1 and G_KOQ22309__46__1 and G_KOQ22307__46__1.
- Maltotetraose [periplasm] + ATP [cytoplasm] + H2O [cytoplasm] -> H+ [cytoplasm] + ADP [cytoplasm] + Phosphate [cytoplasm] + Maltotetraose [cytoplasm]. Maltotetraose transport via ABC system (periplasm) (EC 3.6.3), encoded by G_KOQ20972__46__1 and G_KOQ25689__46__1 and G_KOQ25688__46__1 and G_KOQ21239__46__1 and G_KOQ21237__46__1 and G_KOQ17993__46__1 and G_KOQ21647__46__1 and G_KOQ22936__46__1 and G_KOQ24543__46__1 and G_KOQ18118__46__1 and G_KOQ26965__46__1 and G_KOQ18757__46__1 and G_KOQ28619__46__1 and G_KOQ28605__46__1 and G_KOQ30437__46__1 and G_KOQ30436__46__1.
- ATP [cytoplasm] + Maltotriose [periplasm] + H2O [cytoplasm] -> H+ [cytoplasm] + ADP [cytoplasm] + Phosphate [cytoplasm] + Maltotriose [cytoplasm]. Maltotriose transport via ABC system (periplasm) (EC 3.6.3), encoded by G_KOQ20972__46__1 and G_KOQ25689__46__1 and G_KOQ25688__46__1 and G_KOQ21239__46__1 and G_KOQ21237__46__1 and G_KOQ17993__46__1 and G_KOQ21647__46__1 and G_KOQ22936__46__1 and G_KOQ24543__46__1 and G_KOQ18118__46__1 and G_KOQ26965__46__1 and G_KOQ18757__46__1 and G_KOQ28619__46__1 and G_KOQ28605__46__1 and G_KOQ30437__46__1 and G_KOQ30436__46__1.
- ATP [cytoplasm] + H2O [cytoplasm] + Maltohexaose [periplasm] -> H+ [cytoplasm] + ADP [cytoplasm] + Phosphate [cytoplasm] + Maltohexaose [cytoplasm]. Maltohexaose transport via ABC system (periplasm), encoded by G_KOQ20972__46__1 and G_KOQ25689__46__1 and G_KOQ25688__46__1 and G_KOQ21239__46__1 and G_KOQ21237__46__1 and G_KOQ17993__46__1 and G_KOQ21647__46__1 and G_KOQ22936__46__1 and G_KOQ24543__46__1 and G_KOQ18118__46__1 and G_KOQ26965__46__1 and G_KOQ18757__46__1 and G_KOQ28619__46__1 and G_KOQ28605__46__1 and G_KOQ30437__46__1 and G_KOQ30436__46__1.
- Maltose [periplasm] + ATP [cytoplasm] + H2O [cytoplasm] -> H+ [cytoplasm] + Maltose [cytoplasm] + ADP [cytoplasm] + Phosphate [cytoplasm]. Maltose transport via ABC system (periplasm) (EC 3.6.3.19), encoded by G_KOQ20972__46__1 and G_KOQ25689__46__1 and G_KOQ25688__46__1 and G_KOQ21239__46__1 and G_KOQ21237__46__1 and G_KOQ17993__46__1 and G_KOQ21647__46__1 and G_KOQ22936__46__1 and G_KOQ24543__46__1 and G_KOQ18118__46__1 and G_KOQ26965__46__1 and G_KOQ18757__46__1 and G_KOQ28619__46__1 and G_KOQ28605__46__1 and G_KOQ30437__46__1 and G_KOQ30436__46__1.
- Methylphosphonic acid [periplasm] + ATP [cytoplasm] + H2O [cytoplasm] -> H+ [cytoplasm] + Methylphosphonic acid [cytoplasm] + ADP [cytoplasm] + Phosphate [cytoplasm]. Methylpshophonic acid abc transporter, encoded by G_KOQ22091__46__1 and G_KOQ22093__46__1 and (G_KOQ22092__46__1 or G_KOQ22092__46__1).
- D-Alanyl-D-alanine [periplasm] + ATP [cytoplasm] + H2O [cytoplasm] -> H+ [cytoplasm] + ADP [cytoplasm] + Phosphate [cytoplasm] + D-Alanyl-D-alanine [cytoplasm]. D-alanyl-D-alanine (DalaDala) transport via ABC system (periplasm), no gene assigned.
- H+ [periplasm] + D-Alanine [periplasm] -> H+ [cytoplasm] + D-Alanine [cytoplasm]. D-alanine transport in via proton symport (periplasm), no gene assigned.
- ATP [cytoplasm] + L-Threonine [periplasm] + H2O [cytoplasm] -> L-Threonine [cytoplasm] + H+ [cytoplasm] + ADP [cytoplasm] + Phosphate [cytoplasm]. L-threonine transport via ABC system (periplasm), encoded by (G_KOQ26105__46__1 or G_KOQ21800__46__1 or G_KOQ21800__46__1 or G_KOQ18213__46__1 or G_KOQ26839__46__1 or G_KOQ23747__46__1 or G_KOQ21970__46__1) and (G_KOQ21799__46__1 or G_KOQ18212__46__1 or G_KOQ26840__46__1 or G_KOQ28709__46__1 or G_KOQ23746__46__1 or G_KOQ21969__46__1) and (G_KOQ21798__46__1 or G_KOQ26841__46__1 or G_KOQ23745__46__1) and (G_KOQ21797__46__1 or G_KOQ26842__46__1 or G_KOQ23744__46__1) and (G_KOQ21796__46__1 or G_KOQ21607__46__1).
- L-Threonine [cytoplasm] + H+ [periplasm] -> H+ [cytoplasm] + L-Threonine [periplasm]. L-threonine efflux transport via proton antiport (periplasm), encoded by G_KOQ18879__46__1.
- Sodium [periplasm] + L-Threonine [periplasm] -> L-Threonine [cytoplasm] + Sodium [cytoplasm]. L-threonine  via sodium symport (periplasm), encoded by G_KOQ29823__46__1.
- H+ [periplasm] + L-Threonine [periplasm] -> L-Threonine [cytoplasm] + H+ [cytoplasm]. L-threonine reversible transport via proton symport (periplasm), encoded by G_KOQ18844__46__1 or G_KOQ20301__46__1.
- ATP [cytoplasm] + H2O [cytoplasm] + L-Arginine [periplasm] -> H+ [cytoplasm] + L-Arginine [cytoplasm] + ADP [cytoplasm] + Phosphate [cytoplasm]. L-arginine transport via ABC system (periplasm) (EC 3.6.3.21), encoded by (G_KOQ15838__46__1 and G_KOQ29277__46__1 and G_KOQ29253__46__1) or (G_KOQ23359__46__1 and G_KOQ29277__46__1 and G_KOQ28046__46__1 and G_KOQ15838__46__1 and G_KOQ28047__46__1).
- L-Arginine [cytoplasm] + H+ [periplasm] -> H+ [cytoplasm] + L-Arginine [periplasm]. L-arginine transport out via proton antiport (cytoplasm to periplasm), encoded by G_KOQ21052__46__1 or G_KOQ29994__46__1.
- Agmatine [cytoplasm] + L-Arginine [periplasm] <-> L-Arginine [cytoplasm] + Agmatine [periplasm]. Arginine/agmatine antiport (periplasm), encoded by G_KOQ23475__46__1.
- ATP [cytoplasm] + Choline [periplasm] + H2O [cytoplasm] -> H+ [cytoplasm] + Choline [cytoplasm] + ADP [cytoplasm] + Phosphate [cytoplasm]. Choline transport via ABC system (periplasm), encoded by G_KOQ28714__46__1 and G_KOQ28715__46__1 and G_KOQ28716__46__1.
- H+ [periplasm] + Choline [cytoplasm] -> H+ [cytoplasm] + Choline [periplasm]. Choline transport via proton antiport (periplasm), encoded by G_KOQ31388__46__1.
- H+ [periplasm] + Choline [periplasm] -> H+ [cytoplasm] + Choline [cytoplasm]. Choline transport via proton symport (periplasm), encoded by G_KOQ27610__46__1.
- L-Cysteine [cytoplasm] + ATP [cytoplasm] + H2O [cytoplasm] -> H+ [cytoplasm] + ADP [cytoplasm] + Phosphate [cytoplasm] + L-Cysteine [periplasm]. L-cysteine export via ABC system (cytoplasm to periplasm) (EC 3.6.3.21), encoded by G_KOQ28223__46__1 and G_KOQ29049__46__1.
- ATP [cytoplasm] + L-Cysteine [periplasm] + H2O [cytoplasm] -> H+ [cytoplasm] + ADP [cytoplasm] + Phosphate [cytoplasm] + L-Cysteine [cytoplasm]. L-cysteine uptake via ABC system (periplasm) (EC 3.6.3.21), encoded by G_KOQ18667__46__1 and G_KOQ29253__46__1 and G_KOQ29277__46__1.
- L-Cysteine [cytoplasm] -> L-Cysteine [periplasm]. L-cysteine export via facilitated transport, encoded by G_KOQ27977__46__1 or G_KOQ29994__46__1 or G_KOQ22620__46__1 or G_KOQ30701__46__1 or G_KOQ30727__46__1 or G_KOQ31592__46__1 or G_KOQ18708__46__1 or G_KOQ22438__46__1 or G_KOQ20022__46__1 or G_KOQ18877__46__1 or G_KOQ27328__46__1 or G_KOQ27328__46__1.
- Formate [cytoplasm] -> Formate [periplasm]. Formate transport via diffusion (cytoplasm to periplasm), no gene assigned.
- H+ [periplasm] + Formate [periplasm] -> H+ [cytoplasm] + Formate [cytoplasm]. Formate transport via proton symport (uptake only, periplasm), encoded by G_KOQ27896__46__1.
- ATP [cytoplasm] + H2O [cytoplasm] + L-Leucine [periplasm] -> H+ [cytoplasm] + ADP [cytoplasm] + Phosphate [cytoplasm] + L-Leucine [cytoplasm]. L-leucine transport via ABC system (periplasm), encoded by (G_KOQ26105__46__1 or G_KOQ21800__46__1 or G_KOQ21800__46__1 or G_KOQ18213__46__1 or G_KOQ26839__46__1 or G_KOQ23747__46__1 or G_KOQ21970__46__1) and (G_KOQ21799__46__1 or G_KOQ18212__46__1 or G_KOQ26840__46__1 or G_KOQ28709__46__1 or G_KOQ23746__46__1 or G_KOQ21969__46__1) and (G_KOQ21798__46__1 or G_KOQ26841__46__1 or G_KOQ23745__46__1) and (G_KOQ21797__46__1 or G_KOQ26842__46__1 or G_KOQ23744__46__1) and (G_KOQ21796__46__1 or G_KOQ21607__46__1).
- H+ [periplasm] + L-Leucine [cytoplasm] -> H+ [cytoplasm] + L-Leucine [periplasm]. L-leucine transport out via proton antiport (periplasm), encoded by G_KOQ20022__46__1.
- ATP [cytoplasm] + L-Methionine [periplasm] + H2O [cytoplasm] -> H+ [cytoplasm] + ADP [cytoplasm] + L-Methionine [cytoplasm] + Phosphate [cytoplasm]. L-methionine transport via ABC system (periplasm), encoded by ((G_KOQ22305__46__1 or G_KOQ22313__46__1 or G_KOQ24027__46__1 or G_KOQ28385__46__1 or G_KOQ19819__46__1 or G_KOQ23220__46__1 or G_KOQ29072__46__1) and (G_KOQ22311__46__1 or G_KOQ24029__46__1 or G_KOQ24029__46__1)) or G_KOQ22312__46__1 or G_KOQ24028__46__1 or G_KOQ19821__46__1.
- H+ [periplasm] + L-Methionine [cytoplasm] -> H+ [cytoplasm] + L-Methionine [periplasm]. L-methionine tranport out via proton antiport (periplasm), encoded by G_KOQ20022__46__1.
- Sodium [periplasm] + L-Serine [periplasm] -> L-Serine [cytoplasm] + Sodium [cytoplasm]. L-serine via sodium symport (periplasm), no gene assigned.
- L-Serine [cytoplasm] -> L-Serine [periplasm]. L-serine export via facilitated transport, encoded by G_KOQ27977__46__1.
- H+ [periplasm] + L-Serine [periplasm] -> H+ [cytoplasm] + L-Serine [cytoplasm]. L-serine reversible transport via proton symport (periplasm), no gene assigned.
- ATP [cytoplasm] + H2O [cytoplasm] + Glycine betaine [periplasm] -> H+ [cytoplasm] + Glycine betaine [cytoplasm] + ADP [cytoplasm] + Phosphate [cytoplasm]. Glycine betaine transport via ABC system (periplasm), encoded by G_KOQ28715__46__1.
- Glycine betaine [cytoplasm] + H+ [periplasm] -> H+ [cytoplasm] + Glycine betaine [periplasm]. Glycine betaine transport via proton antiport (periplasm), encoded by G_KOQ28715__46__1.
- H+ [periplasm] + Glycine betaine [periplasm] -> H+ [cytoplasm] + Glycine betaine [cytoplasm]. Glycine betaine transport via proton symport (periplasm), encoded by G_KOQ27610__46__1.
- ATP [cytoplasm] + H2O [cytoplasm] + L-Lysine [periplasm] -> H+ [cytoplasm] + ADP [cytoplasm] + Phosphate [cytoplasm] + L-Lysine [cytoplasm]. L-lysine transport via ABC system (periplasm) (EC 3.6.3.21), encoded by G_KOQ23359__46__1 and G_KOQ29277__46__1 and G_KOQ29253__46__1.
- H+ [periplasm] + L-Lysine [cytoplasm] -> H+ [cytoplasm] + L-Lysine [periplasm]. L-lysine transport out via proton antiport (cytoplasm to periplasm), encoded by G_KOQ21052__46__1 or G_KOQ29994__46__1 or G_KOQ22620__46__1 or G_KOQ30701__46__1 or G_KOQ30727__46__1 or G_KOQ31592__46__1 or G_KOQ18708__46__1 or G_KOQ22438__46__1 or G_KOQ20022__46__1 or G_KOQ18877__46__1 or G_KOQ27328__46__1 or G_KOQ27328__46__1.
- H+ [periplasm] + L-Lysine [periplasm] -> H+ [cytoplasm] + L-Lysine [cytoplasm]. L-lysine transport in via proton symport (periplasm), encoded by G_KOQ28788__46__1 or G_KOQ21109__46__1.
- ATP [cytoplasm] + Spermidine [periplasm] + H2O [cytoplasm] -> H+ [cytoplasm] + ADP [cytoplasm] + Phosphate [cytoplasm] + Spermidine [cytoplasm]. Spermidine transport via ABC system (periplasm) (EC 3.6.3.31), encoded by (G_KOQ26047__46__1 and G_KOQ26044__46__1 and G_KOQ22027__46__1 and G_KOQ26045__46__1) or G_KOQ22026__46__1.
- H+ [periplasm] + Spermidine [cytoplasm] -> H+ [cytoplasm] + Spermidine [periplasm]. Spermidine transport out via proton antiport (periplasm), encoded by G_KOQ31388__46__1.
- H+ [periplasm] + Uracil [periplasm] -> H+ [cytoplasm] + Uracil [cytoplasm]. Uracil transport in via proton symport (periplasm), encoded by G_KOQ28623__46__1 or G_KOQ28623__46__1.
- Uracil [cytoplasm] -> Uracil [periplasm]. Uracil export via facillitated diffusion (periplasm), no gene assigned.
- ATP [cytoplasm] + H2O [cytoplasm] + Reduced glutathione [periplasm] -> H+ [cytoplasm] + Reduced glutathione [cytoplasm] + ADP [cytoplasm] + Phosphate [cytoplasm]. Reduced glutathione via ABC system (periplasm), encoded by G_KOQ26240__46__1 and G_KOQ26239__46__1 and (G_KOQ26237__46__1 or G_KOQ26237__46__1 or G_KOQ26237__46__1 or G_KOQ19656__46__1) and G_KOQ26238__46__1.
- Reduced glutathione [cytoplasm] + ATP [cytoplasm] + H2O [cytoplasm] -> H+ [cytoplasm] + ADP [cytoplasm] + Phosphate [cytoplasm] + Reduced glutathione [periplasm]. Glutathione export via ABC system (cytoplasm to periplasm), encoded by G_KOQ29048__46__1 and (G_KOQ29049__46__1 or G_KOQ29049__46__1).
- H+ [periplasm] + Glycine [periplasm] -> H+ [cytoplasm] + Glycine [cytoplasm]. Glycine transport in via proton symport (periplasm), encoded by G_KOQ27610__46__1.
- Glycine [cytoplasm] <-> Glycine [periplasm]. Glycine transport via facillitated diffusion, encoded by G_KOQ19119__46__1.
- H+ [periplasm] + Inosine [periplasm] -> H+ [cytoplasm] + Inosine [cytoplasm]. Inosine transport in via proton symport (periplasm), encoded by G_KOQ22867__46__1 and G_KOQ22864__46__1.
- H+ [periplasm] + Inosine [cytoplasm] -> H+ [cytoplasm] + Inosine [periplasm]. Inosine transport out via proton antiport (perisplasm), encoded by G_KOQ28229__46__1.